L-valine biosynthesis in Escherichia coli O157:H7 str. Sakai
Subsystem of Escherichia_coli_O157:H7_str._Sakai_Metacyc (JunGeng/Microbiota-D3), a genome-scale metabolic model of Escherichia coli O157:H7 str. Sakai. It holds 4 reactions and 9 genes.

- 2-oxoglutarate + L-valine <-> 3-methyl-2-oxobutanoate + L-glutamate in the system. valine transaminase;L-valine:2-oxoglutarate aminotransferase;branched chain amino acid transaminase (EC 2.6.1.42), encoded by ilvE.
- H+ + 2 pyruvate -> (S)-2-acetolactate + CO2 in the system. pyruvate:pyruvate acetaldehydetransferase (decarboxylating);alpha-acetolactate synthase;(S)-2-acetolactate synthase (EC 2.2.1.6), encoded by ilvI or ilvH or ilvN or ilvB or ilvG or ilvM.
- (S)-2-acetolactate + NADPH + H+ -> (2R)-2,3-dihydroxy-3-methylbutanoate + NADP+ in the system. (R)-2,3-dihydroxy-3-methylbutanoate isomeroreductase;(2R)-2,3-dihydroxy-3-methylbutanoate:NADP+ oxidoreductase (isomerizing) (EC 1.1.1.86), encoded by ilvC.
- (2R)-2,3-dihydroxy-3-methylbutanoate -> 3-methyl-2-oxobutanoate + H2O in the system. 2,3-dihydroxy-isovalerate dehydratase;(R)-2,3-dihydroxy-3-methylbutanoate dehydratase (EC 4.2.1.9), encoded by ilvD.

Genes: ilvD, ilvE, ilvI, ilvH, ilvN, ilvB, ilvG, ilvM, ilvC